GCF_009876425.1 (pascalaldo/bigg_models_data): Reactions with no subsystem
Organism: an organism or community that the file does not name
193 reactions and 8 genes.

- AMP + H2O => IMP + Ammonia in the cytosol. AMP deaminase, encoded by CLOINNGCF_009876425_12815.
- Chorismate + Ammonia => Anthranilate + H2O + Pyruvate in the cytosol. Anthranilate synthase (NH3), encoded by CLOINNGCF_009876425_10565.
- 2 H+ + Pyruvate + Thiamine diphosphate => 2-(alpha-Hydroxyethyl)thiamine diphosphate + CO2 in the cytosol. Pyruvate acetaldehydetransferase (decarboxylating), encoded by CLOINNGCF_009876425_16635.
- 2-(alpha-Hydroxyethyl)thiamine diphosphate + 2-Oxobutanoate => (S)-2-Aceto-2-hydroxybutanoate + H+ + Thiamine diphosphate in the cytosol. 2-aceto-2-hydroxybutanoate synthase, encoded by CLOINNGCF_009876425_16635.
- 0.000223 10-Formyltetrahydrofolate + 0.513689 L-Alanine + 0.000223 S-Adenosyl-L-methionine + 0.295792 L-Arginine + 0.241055 L-Asparagine + 0.241055 L-Aspartate + 54.1248 ATP + 0.005205 Calcium + 0.005205 Chloride + 0.000576 CoA + 0.0001 Co2+ + 0.133508 CTP + 0.000709 Copper + 0.09158 L-Cysteine + 0.026166 DATP + 0.027017 DCTP + 0.027017 DGTP + 0.026166 DTTP + 0.000223 FAD + 0.006715 Fe2+ + 0.007808 Iron (Fe3+) + 0.26316 L-Glutamine + 0.26316 L-Glutamate + 0.612638 Glycine + 0.215096 GTP + 48.6015 H2O + 0.094738 L-Histidine + 0.290529 L-Isoleucine + 0.195193 Potassium + 0.450531 L-Leucine + 0.343161 L-Lysine + 0.153686 L-Methionine + 0.008675 Magnesium + 0.000223 5,10-Methylenetetrahydrofolate + 0.000691 Manganese + 0.0001 Menaquinol 8 + 0.001831 NAD+ + 0.000447 NADP+ + 0.185265 L-Phenylalanine + 0.221055 L-Proline + 0.000223 Pyridoxal 5'-phosphate + 0.000223 Riboflavin C17H20N4O6 + 0.215792 L-Serine + 0.004338 Sulfate + 0.000223 5,6,7,8-Tetrahydrofolate + 0.000223 Thiamine diphosphate + 0.253687 L-Threonine + 0.056843 L-Tryptophan + 0.137896 L-Tyrosine + 0.1 Undecaprenyl-diphospho-N-acetylmuramoyl-(N-acetylglucosamine)-L-ala-D-glu-meso-2,6-diaminopimeloyl-D-ala-D-ala + 0.144104 UTP + 0.423162 L-Valine + 0.000341 Zinc => 53.95 ADP + 53.95 H+ + 53.9457 Phosphate + 0.773903 Diphosphate in the cytosol. Biomass reaction, no gene assigned.
- 2-(alpha-Hydroxyethyl)thiamine diphosphate + Pyruvate => (S)-2-Acetolactate + H+ + Thiamine diphosphate in the cytosol. Acetolactate synthase, encoded by CLOINNGCF_009876425_16635.
- ATP + Ammonia + UTP => ADP + CTP + H+ + Phosphate in the cytosol. CTP synthase (NH3), encoded by CLOINNGCF_009876425_05690.
- 1,4-Dihydroxy-2-naphthoate + NAD+ + All-trans-Octaprenyl diphosphate => 2-Demethylmenaquinone 8 + CO2 + NADH + Diphosphate in the cytosol. 1 4 dihydroxy 2 naphthoate octaprenyltransferase, no gene assigned.
- D-Galactose <=> Alpha D galactose in the cytosol. Aldose 1 epimerase, no gene assigned.
- Alpha D galactose + ATP => ADP + Alpha-D-Galactose 1-phosphate + H+ in the cytosol. Galactokinase, encoded by CLOINNGCF_009876425_11595.
- ATP + L-Glutamate + Ammonia => ADP + L-Glutamine + Phosphate in the cytosol. Glutamine synthetase, encoded by CLOINNGCF_009876425_04745.
- H+ + Bicarbonate <=> Carbonic acid in the cytosol. Carboxylic acid dissociation, spontaneous (no gene).
- H2O + 4 Porphobilinogen => 4 H+ + Hydroxymethylbilane + 4 Ammonia in the cytosol. Hydroxymethylbilane synthase, no gene assigned.
- H+ + NADH + O2 => Hydrogen peroxide + NAD+ in the cytosol. NADH oxidase (EC 1.6.3.1, 1.6.3.3), encoded by CLOINNGCF_009876425_14920 and CLOINNGCF_009876425_14925.
- 2-Aminoethylphosphonate <=> in the extracellular space. EX_2ameph_e, no gene assigned.
- 2 Hydroxymethyl phenol <=> in the extracellular space. 2  Hydroxymethyl phenol exchange, no gene assigned.
- 2-Phosphoglycolate <=> in the extracellular space. 2 Phosphoglycolate exchange, no gene assigned.
- 4-Aminobutanoate <=> in the extracellular space. 4-Aminobutanoate exchange, no gene assigned.
- 4-Hydroxy-benzyl alcohol <=> in the extracellular space. 4-Hydroxy-benzyl alcohol exchange, no gene assigned.
- 5-Dehydro-D-gluconate <=> in the extracellular space. 5-Dehydro-D-gluconate exchange, no gene assigned.
- L-alanine-L-glutamate <=> in the extracellular space. L-alanine-L-glutamate exchange, no gene assigned.
- 3 Hydroxy 4Z decenic acid <=> in the extracellular space. R  3 Hydroxy 4Z decenic acid exchange, no gene assigned.
- 3 hydroxydecanoic acid <=> in the extracellular space. R  3 hydroxydecanoic acid exchange, no gene assigned.
- Acetaldehyde <=> in the extracellular space. Acetaldehyde exchange, no gene assigned.
- N-Acetyl-D-glucosamine <=> in the extracellular space. N-Acetyl-D-glucosamine exchange, no gene assigned.
- N-Acetyl-D-mannosamine <=> in the extracellular space. N-Acetyl-D-mannosamine exchange, no gene assigned.
- N-Acetylneuraminate <=> in the extracellular space. N-Acetylneuraminate exchange, no gene assigned.
- R Acetoin <=> in the extracellular space. EX actn R LPAREN e RPAREN, no gene assigned.
- Adenine <=> in the extracellular space. Adenine exchange, no gene assigned.
- Agmatine <=> in the extracellular space. Agmatine exchange, no gene assigned.
- Ala L asp L <=> in the extracellular space. Ala L asp L exchange, no gene assigned.
- Ala L glu L <=> in the extracellular space. Ala L glu L exchange, no gene assigned.
- Ala-L-Thr-L <=> in the extracellular space. EX_ala_L_thr__L_e, no gene assigned.
- D-Alanine <=> in the extracellular space. D-Alanine exchange, no gene assigned.
- L-Alanine <=> in the extracellular space. L-Alanine exchange, no gene assigned.
- Ala-Gln <=> in the extracellular space. Ala-gln exchange, no gene assigned.
- Ala-His <=> in the extracellular space. Ala-His exchange, no gene assigned.
- Ala-Leu <=> in the extracellular space. Ala-leu exchange, no gene assigned.
- D-Alanyl-D-alanine <=> in the extracellular space. D-Alanyl-D-alanine exchange, no gene assigned.
- L-alanylglycine <=> in the extracellular space. L-alanylglycine exchange, no gene assigned.
- N-Acetyl-D-glucosamine(anhydrous)N-Acetylmuramic acid <=> in the extracellular space. N-Acetyl-D-glucosamine(anhydrous)N-Acetylmuramic acid exchange, no gene assigned.
- L-Arabinose <=> in the extracellular space. L-Arabinose exchange, no gene assigned.
- Arbutin <=> in the extracellular space. Arbutin exchange, no gene assigned.
- L-Arginine <=> in the extracellular space. L-Arginine exchange, no gene assigned.
- L-Ascorbate <=> in the extracellular space. L-Ascorbate exchange, no gene assigned.
- L-Asparagine <=> in the extracellular space. L-Asparagine exchange, no gene assigned.
- D-Aspartate <=> in the extracellular space. D-Aspartate exchange, no gene assigned.
- L-Aspartate <=> in the extracellular space. L-Aspartate exchange, no gene assigned.
- Beta alanylL alanine <=> in the extracellular space. Beta alanyl L alanine exchange, no gene assigned.
- Beta alanyl beta alanine <=> in the extracellular space. Beta alanyl beta alanine exchange, no gene assigned.
- Beta alanylL glycine <=> in the extracellular space. Beta alanyl L glycine exchange, no gene assigned.
- Beta alanylL leucine <=> in the extracellular space. Beta alanyl L leucine exchange, no gene assigned.
- Beta Alaninamide <=> in the extracellular space. Beta Alaninamide exchange, no gene assigned.
- Biotin <=> in the extracellular space. Biotin exchange, no gene assigned.
- Benzoate <=> in the extracellular space. Benzoate exchange, no gene assigned.
- Calcium <=> in the extracellular space. Calcium exchange (EC 3.6.3.8), no gene assigned.
- L-Carnosine <=> in the extracellular space. Exchange reaction for carnosine, no gene assigned.
- Cellobiose <=> in the extracellular space. Cellobiose exchange, no gene assigned.
- Cys Gly <=> in the extracellular space. Cys-Gly exchange, no gene assigned.
- Choline <=> in the extracellular space. Choline exchange, no gene assigned.
- Choline sulfate <=> in the extracellular space. EX chols LPAREN e RPAREN, no gene assigned.
- Citrate <=> in the extracellular space. Citrate exchange, no gene assigned.
- Chloride <=> in the extracellular space. Chloride exchange, no gene assigned.
- CO2 <=> in the extracellular space. CO2 exchange, no gene assigned.
- Carbon monoxide <=> in the extracellular space. EX co LPAREN e RPAREN, no gene assigned.
- CoA <=> in the extracellular space. EX coa LPAREN e RPAREN, no gene assigned.
- Co2+ <=> in the extracellular space. Co2+ exchange, no gene assigned.
- Copper <=> in the extracellular space. Cu2+ exchange, no gene assigned.
- L-Cysteine <=> in the extracellular space. L-Cysteine exchange, no gene assigned.
- 2,3-dihydroxybenzoate <=> in the extracellular space. EX_d23hb_e, no gene assigned.
- Diacetylchitobiose <=> in the extracellular space. EX_dachi_e, no gene assigned.
- Deoxyribose <=> in the extracellular space. Deoxy D Ribose exchange, no gene assigned.
- FAD <=> in the extracellular space. Exchange of Flavin adenine dinucleotide oxidized, no gene assigned.
- Fe2+ <=> in the extracellular space. Fe2+ exchange, no gene assigned.
- Iron (Fe3+) <=> in the extracellular space. Fe3+ exchange, no gene assigned.
- Fe(III)hydroxamate <=> in the extracellular space. Fe(III)hydroxamate exchange, no gene assigned.
- Fe(III)hydoxamate, unloaded <=> in the extracellular space. Fe(III)hydoxamate, unloaded exchange, no gene assigned.
- Ferrypyoverdine P putida KT2440 specific <=> in the extracellular space. Ferrypyoverdine  P putida KT2440 specific  exchange, no gene assigned.
- FMN C17H19N4O9P <=> in the extracellular space. FMN exchange, no gene assigned.
- Folate <=> in the extracellular space. EX fol LPAREN e RPAREN, no gene assigned.
- D-Fructose <=> in the extracellular space. D-Fructose exchange, no gene assigned.
- L-fuculose <=> in the extracellular space. EX_fuc_e, no gene assigned.
- Beta D-Galactose <=> in the extracellular space. Beta D-Galactose exchange, no gene assigned.
- D-Galactose <=> in the extracellular space. D-Galactose exchange, no gene assigned.
- D Galactosamine C6H13NO5 <=> in the extracellular space. D Galactosamine exchange, no gene assigned.
- Galactitol <=> in the extracellular space. Galactitol exchange, no gene assigned.
- D-Glucosamine <=> in the extracellular space. D-Glucosamine exchange, no gene assigned.
- D-Glucose <=> in the extracellular space. D-Glucose exchange, no gene assigned.
- Alpha D-glucose <=> in the extracellular space. EX_glc__aD_e, no gene assigned.
- L-Glutamine <=> in the extracellular space. L-Glutamine exchange, no gene assigned.
- L-Glutamate <=> in the extracellular space. L-Glutamate exchange, no gene assigned.
- Gly asn L <=> in the extracellular space. Gly asn L exchange, no gene assigned.
- Gly asp L <=> in the extracellular space. Gly asp L exchange, no gene assigned.
- Gly-Cys <=> in the extracellular space. Gly-cys exchange, no gene assigned.
- Glycine <=> in the extracellular space. Glycine exchange, no gene assigned.
- Gly-Gln <=> in the extracellular space. EX_gly_gln_e, no gene assigned.
- Gly glu L <=> in the extracellular space. Gly glu L exchange, no gene assigned.
- Gly-Leu <=> in the extracellular space. EX_gly_leu_e, no gene assigned.
- Gly-Met <=> in the extracellular space. Gly-met exchange, no gene assigned.
- Gly-Phe <=> in the extracellular space. Gly-Phe exchange, no gene assigned.
- Gly pro L C7H12N2O3 <=> in the extracellular space. Gly pro L exchange, no gene assigned.
- Gly-Tyr <=> in the extracellular space. Gly-tyr exchange, no gene assigned.
- Glycine betaine <=> in the extracellular space. Glycine betaine exchange, no gene assigned.
- Glycerol 3-phosphate <=> in the extracellular space. Glycerol 3-phosphate exchange, no gene assigned.
- Glycolate <=> in the extracellular space. Glycolate exchange, no gene assigned.
- Glycine-glycine-glutamine tripeptide <=> in the extracellular space. EX_glyglygln_e, no gene assigned.
- Reduced glutathione <=> in the extracellular space. Reduced glutathione exchange, no gene assigned.
- Guanine <=> in the extracellular space. Guanine exchange, no gene assigned.
- Hydrogen <=> in the extracellular space. H2 exchange, no gene assigned.
- H2O <=> in the extracellular space. H2O exchange, no gene assigned.
- Hydrogen sulfide <=> in the extracellular space. Hydrogen sulfide exchange, no gene assigned.
- H+ <=> in the extracellular space. H+ exchange, no gene assigned.
- Hydroxylamine <=> in the extracellular space. EX_ham_e, no gene assigned.
- L-Histidine <=> in the extracellular space. L-Histidine exchange, no gene assigned.
- Hydroquinone <=> in the extracellular space. Hydroquinone exchange, no gene assigned.
- Hypoxanthine <=> in the extracellular space. Hypoxanthine exchange, no gene assigned.
- L-Isoleucine <=> in the extracellular space. L-Isoleucine exchange, no gene assigned.
- Myo-Inositol <=> in the extracellular space. Myo-Inositol exchange, no gene assigned.
- Iron bound extracellular staphyloferrin A <=> in the extracellular space. EX_istfrnA_e, no gene assigned.
- Iron bound extracellular staphyloferrin B <=> in the extracellular space. EX_istfrnB_e, no gene assigned.
- Potassium <=> in the extracellular space. K+ exchange, no gene assigned.
- L-Lactate <=> in the extracellular space. L-Lactate exchange, no gene assigned.
- Lactose <=> in the extracellular space. Lactose exchange, no gene assigned.
- L-Leucine <=> in the extracellular space. L-Leucine exchange, no gene assigned.
- L-Lysine <=> in the extracellular space. L-Lysine exchange, no gene assigned.
- Lysine-glutamine-glycine tripeptide <=> in the extracellular space. EX_lysglugly_e, no gene assigned.
- Alpha Methyl D glucoside <=> in the extracellular space. Alpha Methyl D glucoside exchange, no gene assigned.
- L-Malate <=> in the extracellular space. L-Malate exchange, no gene assigned.
- Maltose <=> in the extracellular space. Maltose exchange, no gene assigned.
- Maltoheptaose <=> in the extracellular space. EX malthp LPAREN e RPAREN, no gene assigned.
- Maltohexaose <=> in the extracellular space. Maltohexaose exchange, no gene assigned.
- Maltotriose <=> in the extracellular space. Maltotriose exchange, no gene assigned.
- D-Mannose <=> in the extracellular space. D-Mannose exchange, no gene assigned.
- 2(alpha-D-Mannosyl)-D-glycerate <=> in the extracellular space. 2(alpha-D-Mannosyl)-D-glycerate exchange, no gene assigned.
- Beta Methylglucoside <=> in the extracellular space. Beta Methylglucoside exchange, no gene assigned.
- Methanol <=> in the extracellular space. Methanol exchange, no gene assigned.
- Met L ala L C8H16N2O3S <=> in the extracellular space. Met L ala L exchange, no gene assigned.
- D-Methionine <=> in the extracellular space. D-Methionine exchange, no gene assigned.
- L-Methionine <=> in the extracellular space. L-Methionine exchange, no gene assigned.
- L Methionine S oxide <=> in the extracellular space. L Methionine S oxide exchange, no gene assigned.
- L-methionine-R-sulfoxide <=> in the extracellular space. L-methionine-R-sulfoxide exchange, no gene assigned.
- L-Methionine Sulfoxide <=> in the extracellular space. L-Methionine S-oxide exchange, no gene assigned.
- Magnesium <=> in the extracellular space. Mg exchange, no gene assigned.
- Manganese <=> in the extracellular space. Mn2+ exchange, no gene assigned.
- D-Mannitol <=> in the extracellular space. D-Mannitol exchange, no gene assigned.
- Methanesulfonate <=> in the extracellular space. Methanesulfonate exchange, no gene assigned.
- (2R,4S)-2-methyl-2,3,3,4-tetrahydroxytetrahydrofuran <=> in the extracellular space. (2R,4S)-2-methyl-2,3,3,4-tetrahydroxytetrahydrofuran exchange, no gene assigned.
- Ammonium <=> in the extracellular space. Ammonia exchange, no gene assigned.
- Nitrate <=> in the extracellular space. Nitrate exchange, no gene assigned.
- O2 <=> in the extracellular space. O2 exchange, no gene assigned.
- L-Phenylalanine <=> in the extracellular space. L-Phenylalanine exchange, no gene assigned.
- Protoheme <=> in the extracellular space. Protoheme exchange, no gene assigned.
- Phosphate <=> in the extracellular space. Phosphate exchange, no gene assigned.
- (R)-Pantothenate <=> in the extracellular space. (R)-Pantothenate exchange, no gene assigned.
- Propanoyl phosphate <=> in the extracellular space. Propanoyl phosphate exchange, no gene assigned.
- Phosphonate <=> in the extracellular space. EX_ppat_e, no gene assigned.
- L-Proline <=> in the extracellular space. L-Proline exchange, no gene assigned.
- L-Prolinylglycine <=> in the extracellular space. L-Prolinylglycine exchange, no gene assigned.
- Proline-histidine-glutamine tripeptide <=> in the extracellular space. EX_prohisglu_e, no gene assigned.
- Putrescine <=> in the extracellular space. Putrescine exchange, no gene assigned.
- Pyridoxine <=> in the extracellular space. Pyridoxine exchange, no gene assigned.
- Pyoverdine P putida specific <=> in the extracellular space. Pyoverdine  P putida specific  exchange, no gene assigned.
- Raffinose <=> in the extracellular space. Raffinose exchange, no gene assigned.
- D-Ribose <=> in the extracellular space. D-Ribose exchange, no gene assigned.
- Riboflavin C17H20N4O6 <=> in the extracellular space. Riboflavin exchange, no gene assigned.
- Sulfur <=> in the extracellular space. EX s LPAREN e RPAREN, no gene assigned.
- Salmochelin-S4 <=> in the extracellular space. Salmochelin S4 exchange, no gene assigned.
- Salmochelin-S4-Fe-III <=> in the extracellular space. Salmochelin S4 Fe III exchange, no gene assigned.
- Salicin <=> in the extracellular space. Salicin exchange, no gene assigned.
- D-Sorbitol <=> in the extracellular space. D-Sorbitol exchange, no gene assigned.
- Selenate <=> in the extracellular space. Selenate exchange, no gene assigned.
- D-Serine <=> in the extracellular space. D-Serine exchange, no gene assigned.
- L-Serine <=> in the extracellular space. L-Serine exchange, no gene assigned.
- Serine-glutamine-glycine tripeptide <=> in the extracellular space. EX_serglugly_e, no gene assigned.
- Selenite <=> in the extracellular space. Selenite exchange, no gene assigned.
- Sulfate <=> in the extracellular space. Sulfate exchange, no gene assigned.
- Spermidine <=> in the extracellular space. Spermidine exchange, no gene assigned.
- Staphyloferrin A <=> in the extracellular space. EX_stfrnA_e, no gene assigned.
- Staphyloferrin B <=> in the extracellular space. EX_stfrnB_e, no gene assigned.
- Sucrose <=> in the extracellular space. Sucrose exchange, no gene assigned.
- Sulfoacetate <=> in the extracellular space. Sulfoacetate exchange, no gene assigned.
- Tagatose <=> in the extracellular space. EX_tgt_e, no gene assigned.
- Thiamin <=> in the extracellular space. Thiamin exchange, no gene assigned.
- L-Threonine <=> in the extracellular space. L-Threonine exchange, no gene assigned.
- Thymine <=> in the extracellular space. Thymine exchange, no gene assigned.
- Trehalose <=> in the extracellular space. Trehalose exchange, no gene assigned.
- L-Tryptophan <=> in the extracellular space. L-Tryptophan exchange, no gene assigned.
- L-Tyrosine <=> in the extracellular space. L-Tyrosine exchange, no gene assigned.
- Uracil <=> in the extracellular space. Uracil exchange, no gene assigned.
- L-Valine <=> in the extracellular space. L-Valine exchange, no gene assigned.
- Xanthine <=> in the extracellular space. Xanthine exchange, no gene assigned.
- D-Xylose <=> in the extracellular space. D-Xylose exchange, no gene assigned.
- Zinc <=> in the extracellular space. Zinc exchange, no gene assigned.